Purine catabolism in Escherichia coli O157 H str H 2687
Subsystem of AGORA2 Escherichia coli O157 H str H 2687, a genome-scale metabolic model of Escherichia coli O157 H str H 2687, version 2.01. It holds 15 reactions and 16 genes.

1. 5aizc decarboxylase, EC 4.1.1.21
   5-amino-1-(5-phospho-D-ribosyl)imidazole-4-carboxylate + H+ => 5-amino-1-(5-phospho-D-ribosyl)imidazole + CO2  (cytosol)
   Genes: (ECO2687_RS06070 and ECO2687_RS06065) or ECO2687_RS06070 or ECO2687_RS06065

2. Adenosine Deaminase, EC 3.5.4.4
   Adenosine + H2O + H+ => Inosine + Ammonium  (cytosol)
   Genes: ECO2687_RS22205

3. Purine-Nucleoside Phosphorylase (Inosine), EC 2.4.2.1, 2.4.2.15
   Inosine + phosphate <=> Hypoxanthine + alpha-D-Ribose 1-phosphate  (cytosol)
   Genes: ECO2687_RS06275

4. Purine-Nucleoside Phosphorylase (Deoxyinosine), EC 2.4.2.1, 2.4.2.4
   Deoxyinosine + phosphate <=> 2-Deoxy-D-ribose 1-phosphate + Hypoxanthine  (cytosol)
   Genes: ECO2687_RS06275

5. Purine-Nucleoside Phosphorylase (Deoxyadenosine), EC 2.4.2.1
   2-deoxyadenosine + phosphate <=> 2-Deoxy-D-ribose 1-phosphate + Adenine  (cytosol)
   Genes: ECO2687_RS06275

6. Purine-Nucleoside Phosphorylase (Deoxyguanosine), EC 2.4.2.1, 2.4.2.4
   Deoxyguanosine + phosphate <=> 2-Deoxy-D-ribose 1-phosphate + Guanine  (cytosol)
   Genes: ECO2687_RS06275

7. Guanine Deaminase, EC 3.5.4.3
   Guanine + H2O + H+ => Ammonium + Xanthine  (cytosol)
   Genes: ECO2687_RS15490

8. Xanthine phosphoribosyltransferase, reversible, EC 2.4.2.22, 2.4.2.8
   Diphosphate + Xanthosine 5-phosphate <=> 5-Phospho-alpha-D-ribose 1-diphosphate + Xanthine  (cytosol)
   Genes: ECO2687_RS22915 or ECO2687_RS05675

9. Xanthine:NAD+ Oxidoreductase, EC 1.17.1.4
   H2O + NAD+ + Xanthine => H+ + NADH + Urate  (cytosol)
   Genes: ECO2687_RS07575 or (ECO2687_RS15570 and ECO2687_RS15565 and ECO2687_RS15575)

10. Purine-Nucleoside Phosphorylase (Guanosine), EC 2.4.2.1, 2.4.2.15
   Guanosine + phosphate <=> Guanine + alpha-D-Ribose 1-phosphate  (cytosol)
   Genes: ECO2687_RS06275

11. adenosine hydrolase, EC 3.2.2.8
   Adenosine + H2O => Adenine + D-ribose  (cytosol)
   Genes: ECO2687_RS19150 or ECO2687_RS23375

12. allantoinase, EC 3.5.2.5
   Allantoin + H2O => allantoate + H+  (cytosol)
   Genes: ECO2687_RS06120

13. 5-Nucleotidase (IMP), EC 3.1.3.5, 3.1.3.99
   H2O + IMP => Inosine + phosphate  (cytosol)
   Genes: ECO2687_RS06455

14. ureidoglycolate dehydrogenase, EC 1.1.1.154
   NAD+ + (-)-Ureidoglycolate => H+ + NADH + Oxalureate  (cytosol)
   Genes: ECO2687_RS06095

15. (S)-urdglyc[c]:nad[c]P+ oxidoreductase, EC 1.1.1.154
   NADP+ + (-)-Ureidoglycolate <=> H+ + NADPH + Oxalureate  (cytosol)
   Genes: ECO2687_RS06095